One subsystem of AGORA 1.03 Escherichia sp. 3_2_53FAA, a genome-scale metabolic model of Escherichia sp. 3_2_53FAA: 25 reactions and 35 genes.

- Citrate <-> Isocitrate in the cytosol. Aconitase (EC 4.2.1.3), encoded by 469598.5.peg.2448 or 469598.5.peg.3907.
- cis-Aconitate + Water <-> Isocitrate in the cytosol. aconitase (half-reaction B, Isocitrate hydro-lyase) (EC 4.2.1.3), encoded by 469598.5.peg.2448 or 469598.5.peg.3907.
- Isocitrate + Nicotinamide adenine dinucleotide phosphate -> 2-Oxoglutarate + carbon dioxide + Nicotinamide adenine dinucleotide phosphate - reduced in the cytosol. Isocitrate Dehydrogenase (NADP), encoded by 469598.5.peg.802.
- 2-Oxoglutarate + proton + Thiamine diphosphate -> 3-Carboxy-1-hydroxypropyl-ThPP + carbon dioxide in the cytosol. 2-oxoglutarate dehydrogenase, encoded by 469598.5.peg.290 or 469598.5.peg.3344.
- 3-Carboxy-1-hydroxypropyl-ThPP + lipoamide <-> S-Succinyldihydrolipoamide + Thiamine diphosphate in the cytosol. 3-Carboxy-1-hydroxypropyl-ThPP:lipoamide, encoded by 469598.5.peg.290 or 469598.5.peg.3344.
- Isocitrate -> glyoxylate + Succinate in the cytosol. Isocitrate lyase (EC 4.1.3.1), encoded by 469598.5.peg.3291.
- Flavin adenine dinucleotide oxidized + Succinate <-> Flavin adenine dinucleotide reduced + Fumarate in the cytosol. succinate dehydrogenase (EC 1.3.5.1), no gene assigned.
- Fumarate + Menaquinol 8 -> Menaquinone 8 + Succinate in the cytosol. fumarate reductase, encoded by (469598.5.peg.291 and 469598.5.peg.292 and 469598.5.peg.293 and 469598.5.peg.294 and 469598.5.peg.3334 and 469598.5.peg.3426 and 469598.5.peg.3427 and 469598.5.peg.3428 and 469598.5.peg.3429 and 469598.5.peg.3479) or 469598.5.peg.3334 or 469598.5.peg.3479.
- (S)-malate(2-) + Menaquinone 8 -> Menaquinol 8 + Oxaloacetate in the cytosol. Malate dehydrogenase (menaquinone 8 as acceptor), encoded by 469598.5.peg.2801.
- (S)-malate(2-) + Nicotinamide adenine dinucleotide <-> proton + Nicotinamide adenine dinucleotide - reduced + Oxaloacetate in the cytosol. Malate Dehydrogenase (EC 1.1.1.299, 1.1.1.37), encoded by 469598.5.peg.1202 or 469598.5.peg.218 or 469598.5.peg.3350 or 469598.5.peg.987.
- Citrate + Coenzyme A + proton <-> Acetyl-CoA + Water + Oxaloacetate in the cytosol. Oxaloacetate synthase, reversible, encoded by 469598.5.peg.296.
- ATP + Oxaloacetate -> ADP + carbon dioxide + Phosphoenolpyruvate in the cytosol. phosphoenolpyruvate carboxykinase (EC 4.1.1.49), no gene assigned.
- Menaquinone 8 + Succinate -> Fumarate + Menaquinol 8 in the cytosol. succinate dehydrogenase (irreversible) (menaquinone8), encoded by (469598.5.peg.291 and 469598.5.peg.292 and 469598.5.peg.293 and 469598.5.peg.294) or (469598.5.peg.3426 and 469598.5.peg.3427 and 469598.5.peg.3428 and 469598.5.peg.3429).
- 2-Demethylmenaquinol 8 + Fumarate -> 2-Demethylmenaquinone 8 + Succinate in the cytosol. fumarate reductase (EC 1.3.99.1), encoded by (469598.5.peg.291 and 469598.5.peg.292 and 469598.5.peg.293 and 469598.5.peg.294 and 469598.5.peg.3334 and 469598.5.peg.3426 and 469598.5.peg.3427 and 469598.5.peg.3428 and 469598.5.peg.3429 and 469598.5.peg.3479) or 469598.5.peg.3334 or 469598.5.peg.3479.
- Ubiquinone-8 + Succinate -> Fumarate + Ubiquinol-8 in the cytosol. succinate dehydrogenase (irreversible), encoded by (469598.5.peg.291 and 469598.5.peg.292 and 469598.5.peg.293 and 469598.5.peg.294) or (469598.5.peg.3426 and 469598.5.peg.3427 and 469598.5.peg.3428 and 469598.5.peg.3429).
- Fumarate + Ubiquinol-8 -> Ubiquinone-8 + Succinate in the cytosol. fumarate reductase, no gene assigned.
- ATP + Coenzyme A + Succinate <-> ADP + hydrogenphosphate + Succinyl-CoA in the cytosol. succinyl-CoA synthetase (ADP-forming) (EC 6.2.1.5), encoded by (469598.5.peg.287 and 469598.5.peg.288) or (469598.5.peg.3347 and 469598.5.peg.3348).
- dihydrolipoamide + Succinyl-CoA -> S-Succinyldihydrolipoamide + Coenzyme A in the cytosol. succinyl-CoA:enzyme N6-(dihydrolipoyl)lysine S-succinyltransferase, irreversible, encoded by 469598.5.peg.289 or 469598.5.peg.3345.
- Fumarate + Water <-> (S)-malate(2-) in the cytosol. Fumarase (EC 4.2.1.2), encoded by 469598.5.peg.1870 or 469598.5.peg.1871 or 469598.5.peg.3705.
- Flavin adenine dinucleotide oxidized + (S)-malate(2-) -> Flavin adenine dinucleotide reduced + Oxaloacetate in the cytosol. (S)-Malate:FAD oxidoreductase, irreversible, encoded by 469598.5.peg.2801.
- (S)-malate(2-) + Ubiquinone-8 -> Oxaloacetate + Ubiquinol-8 in the cytosol. Malate dehydrogenase (ubiquinone 8 as acceptor), encoded by 469598.5.peg.2801.
- (S)-malate(2-) + Nicotinamide adenine dinucleotide -> carbon dioxide + Nicotinamide adenine dinucleotide - reduced + pyruvate in the cytosol. malic enzyme (NAD) (EC 1.1.1.38, 1.1.1.39), encoded by 469598.5.peg.1777.
- Citrate <-> cis-Aconitate + Water in the cytosol. aconitase (half-reaction A, Citrate hydro-lyase) (EC 4.2.1.3), encoded by 469598.5.peg.2448 or 469598.5.peg.3907.
- Citrate -> acetate + Oxaloacetate in the cytosol. Citrate Lyase (EC 4.1.3.6), encoded by 469598.5.peg.386 and 469598.5.peg.387 and 469598.5.peg.388.
- Flavin adenine dinucleotide reduced + Ubiquinone-8 <-> Flavin adenine dinucleotide oxidized + Ubiquinol-8 in the cytosol. succinate dehyrdogenase, encoded by (469598.5.peg.291 and 469598.5.peg.292 and 469598.5.peg.293 and 469598.5.peg.294 and 469598.5.peg.3334 and 469598.5.peg.3428 and 469598.5.peg.3429 and 469598.5.peg.3479) or (469598.5.peg.3334 and 469598.5.peg.3428) or (469598.5.peg.3428 and 469598.5.peg.3429) or (469598.5.peg.3428 and 469598.5.peg.3479).

Genes: 469598.5.peg.290, 469598.5.peg.3344, 469598.5.peg.2448, 469598.5.peg.3907, 469598.5.peg.386, 469598.5.peg.387, 469598.5.peg.388, 469598.5.peg.291, 469598.5.peg.292, 469598.5.peg.293, 469598.5.peg.294, 469598.5.peg.3334, 469598.5.peg.3426, 469598.5.peg.3427, 469598.5.peg.3428, 469598.5.peg.3429, 469598.5.peg.3479, 469598.5.peg.1870, 469598.5.peg.1871, 469598.5.peg.3705, 469598.5.peg.802, 469598.5.peg.3291, 469598.5.peg.2801, 469598.5.peg.1202, 469598.5.peg.218, 469598.5.peg.3350, 469598.5.peg.987, 469598.5.peg.1777, 469598.5.peg.296, 469598.5.peg.287, 469598.5.peg.288, 469598.5.peg.3347, 469598.5.peg.3348, 469598.5.peg.289, 469598.5.peg.3345

Subsystem: Citric acid cycle